Cardiolipin Biosynthesis CL(i-12:0/a-13:0/18:0/a-25:0) (SMP0350537)

Organism: Homo sapiens
Category: Metabolite Pathway / Metabolic

Description:
Cardiolipin (CL) is an important component of the inner mitochondrial membrane where it constitutes about 20% of the total lipid composition. It is essential for the optimal function of numerous enzymes that are involved in mitochondrial energy metabolism (Wikipedia). Cardiolipin biosynthesis occurs mainly in the mitochondria, but there also exists an alternative synthesis route for CDP-diacylglycerol that takes place in the endoplasmic reticulum. This second route may supplement this pathway. All membrane-localized enzymes are coloured dark green in the image. First, dihydroxyacetone phosphate (or glycerone phosphate) from glycolysis is used by the cytosolic enzyme glycerol-3-phosphate dehydrogenase [NAD(+)] to synthesize sn-glycerol 3-phosphate. Second, the mitochondrial outer membrane enzyme glycerol-3-phosphate acyltransferase esterifies an acyl-group to the sn-1 position of sn-glycerol 3-phosphate to form 1-acyl-sn-glycerol 3-phosphate (lysophosphatidic acid or LPA). Third, the enzyme 1-acyl-sn-glycerol-3-phosphate acyltransferase converts LPA into phosphatidic acid (PA or 1,2-diacyl-sn-glycerol 3-phosphate) by esterifying an acyl-group to the sn-2 position of the glycerol backbone. PA is then transferred to the inner mitochondrial membrane to continue cardiolipin synthesis. Fourth, magnesium-dependent phosphatidate cytidylyltransferase catalyzes the conversion of PA into CDP-diacylglycerol. Fifth, CDP-diacylglycerol--glycerol-3-phosphate 3-phosphatidyltransferase synthesizes phosphatidylglycerophosphate (PGP). Sixth, phosphatidylglycerophosphatase and protein-tyrosine phosphatase dephosphorylates PGP to form phosphatidylglycerol (PG). Last, cardiolipin synthase catalyzes the synthesis of cardiolipin by transferring a phosphatidyl group from a second CDP-diacylglycerol to PG. It requires a divalent metal cation cofactor.

Proteins:
Glycerol-3-phosphate dehydrogenase [NAD(+)], cytoplasmic (GPD1, P21695); 1-Acyl-sn-glycerol-3-phosphate acyltransferase epsilon (AGPAT5, Q9NUQ2); Phosphatidate cytidylyltransferase 2 (CDS2, O95674); CDP-diacylglycerol--glycerol-3-phosphate 3-phosphatidyltransferase, mitochondrial (PGS1, Q32NB8); Phosphatidylglycerophosphatase and protein-tyrosine phosphatase 1 (PTPMT1, Q8WUK0); Cardiolipin synthase (CRLS1, Q9UJA2); Glycerol-3-phosphate acyltransferase

Genes in the diagram:
GPAM

Metabolites:
Anteisotridecanoyl-CoA; CDP-DG(i-12:0/a-13:0); Coenzyme A; Cytidine monophosphate; Cytidine triphosphate; Dihydroxyacetone phosphate; Glycerol 3-phosphate; Hydrogen Ion; Isododecanoyl-CoA; LysoPA(i-12:0/0:0); NAD; NADH; PA(i-12:0/a-13:0); PG(16:0/16:0); PGP(i-12:0/a-13:0); Phosphate; Pyrophosphate; Water

Reactions among these elements:
1. Dihydroxyacetone phosphate + NADH => Glycerol 3-phosphate + NAD; enzyme: Glycerol-3-phosphate dehydrogenase [NAD(+)], cytoplasmic (GPD1)
2. Isododecanoyl-CoA + Glycerol 3-phosphate => Coenzyme A + LysoPA(i-12:0/0:0); enzyme: Glycerol-3-phosphate acyltransferase (GPAM)
3. LysoPA(i-12:0/0:0) + Anteisotridecanoyl-CoA => PA(i-12:0/a-13:0) + Coenzyme A; enzyme: 1-Acyl-sn-glycerol-3-phosphate acyltransferase epsilon (AGPAT5)
4. Cytidine triphosphate + PA(i-12:0/a-13:0) => Pyrophosphate + CDP-DG(i-12:0/a-13:0); enzyme: Phosphatidate cytidylyltransferase 2 (CDS2)
5. CDP-DG(i-12:0/a-13:0) + Glycerol 3-phosphate => PGP(i-12:0/a-13:0) + Cytidine monophosphate; enzyme: CDP-diacylglycerol--glycerol-3-phosphate 3-phosphatidyltransferase, mitochondrial (PGS1)

References:
PMID 16678169, PMID 21173190, PMID 22409430, PMID 16460752, PMID 24549054, PMID 7772607, PMID 14702039, PMID 17974005